Folate metabolism in Bacillus atrophaeus BACI051 N
Subsystem of AGORA2 Bacillus atrophaeus BACI051 N, a genome-scale metabolic model of Bacillus atrophaeus BACI051 N, version 2.01. It holds 29 reactions and 38 genes.

- chorismate + L-glutamine -> 4-amino-4-deoxychorismate + L-glutamate in the cytosol. 4-amino-4-deoxychorismate synthase (EC 2.6.1.85), encoded by 876283.3.2796_21.peg or 876283.3.2797_22.peg. MetaNetX MNXR30623.
- 4-amino-4-deoxychorismate -> 4-Aminobenzoate + H+ + Pyruvate in the cytosol. 4-aminobenzoate synthase (EC 4.1.3.38), encoded by 876283.3.2795.peg. MetaNetX MNXR467.
- 2-Amino-4-hydroxy-6-hydroxymethyl-7,8-dihydropteridine + 4-Aminobenzoate -> Dihydropteroate + H2O in the cytosol. dihydropteroate synthase (EC 2.5.1.15), encoded by (BAC51N_RS13225 or WP_003328546.1) or WP_004429779.1. MetaNetX MNXR1587.
- ATP + Dihydropteroate + L-glutamate -> ADP + 7,8-Dihydrofolate + H+ + phosphate in the cytosol. dihydrofolate synthase (EC 6.3.2.12), encoded by 876283.3.4080_11_19.peg. MetaNetX MNXR32670.
- 7,8-Dihydrofolate + NADP+ <-> Folate + NADPH in the cytosol. dihydrofolate reductase (EC 1.5.1.3), encoded by BAC51N_RS12155 or WP_003325705.1. MetaNetX MNXR2269.
- 7,8-Dihydrofolate + H+ + NADPH <-> NADP+ + 5,6,7,8-Tetrahydrofolate in the cytosol. Dihydrofolate Reductase (EC 1.5.1.3), encoded by 876283.3.2572_12.peg or 876283.3.2774_12.peg. Rhea 15012; KEGG R00939; MetaNetX MNXR97401.
- 5-formyltetrahydrofolate(2-) + L-glutamate <-> H+ + N-Formyl-L-glutamate + 5,6,7,8-Tetrahydrofolate in the cytosol. 5-Formyltetrahydrofolate:L-glutamate N-formiminotransferase, encoded by WP_010788572.1 or BAC51N_RS01370.
- ATP + L-glutamate + 5,6,7,8-Tetrahydrofolate -> ADP + H+ + phosphate + Tetrahydrofolyl-[Glu](2) in the cytosol. TetrahydrofolateL-glutamate gamma-ligase (ADP-forming) (EC 6.3.2.17), encoded by 876283.3.4080_11_19.peg. MetaNetX MNXR82872.
- 5-Formiminotetrahydrofolate + L-glutamate <-> N-Formimidoyl-L-glutamate + H+ + 5,6,7,8-Tetrahydrofolate in the cytosol. Glutamate formiminotransferase (EC 2.1.2.5) @ Glutamate formyltransferase, encoded by BAC51N_RS01370 or WP_010788572.1. MetaNetX MNXR32839.
- Glycine + NAD+ + 5,6,7,8-Tetrahydrofolate -> CO2 + 5,10-Methylenetetrahydrofolate + NADH + Ammonium in the cytosol. Glycine Cleavage System (EC 2.1.2.10), encoded by WP_003328465.1 or BAC51N_RS17895. MetaNetX MNXR83036.
- 5-Methyltetrahydrofolate + NADP+ <-> 2 H+ + 5,10-Methylenetetrahydrofolate + NADPH in the cytosol. methylenetetrahydrofolate reductase NADPH2 (EC 1.5.1.20), encoded by BAC51N_RS02770. MetaNetX MNXR3645.
- 5,10-Methylenetetrahydrofolate + NADP+ <-> 5,10-Methenyltetrahydrofolate + NADPH in the cytosol. Methylenetetrahydrofolate Dehydrogenase (NADP) (EC 1.5.1.5), encoded by BAC51N_RS16405 and BAC51N_RS16405. Rhea 22815; KEGG R01220; MetaNetX MNXR101749.
- 5-formyltetrahydrofolate(2-) + H+ <-> H2O + 5,10-Methenyltetrahydrofolate in the cytosol. aminomethyltransferase, encoded by WP_003328465.1 or BAC51N_RS17895. MetaNetX MNXR2272.
- H2O + 5,10-Methenyltetrahydrofolate <-> 10-Formyltetrahydrofolate + H+ in the cytosol. Methenyltetrahydrofolate Cyclohydrolase (EC 3.5.4.9), encoded by BAC51N_RS16405 and BAC51N_RS16405. Rhea 23703; KEGG R01655; MetaNetX MNXR101748.
- 10-Formyltetrahydrofolate + ATP + 4 L-glutamate -> 10-formyltetrahydrofolate-[Glu](5) + ADP + 3 H2O + H+ + phosphate in the cytosol. Folylpolyglutamate Synthetase (10Fthf) (EC 6.3.2.17), encoded by BAC51N_RS19490 and BAC51N_RS19490. MetaNetX MNXR81305.
- 10-Formyltetrahydrofolate + H2O -> Formate + H+ + 5,6,7,8-Tetrahydrofolate in the cytosol. formyltetrahydrofolate deformylase (EC 3.5.1.10), encoded by WP_003327388.1 or BAC51N_RS18690. MetaNetX MNXR2317.
- N2-Formyl-N1-(5-phospho-D-ribosyl)glycinamide + 2 H+ + 5,6,7,8-Tetrahydrofolate <-> N1-(5-Phospho-D-ribosyl)glycinamide + H2O + 5,10-Methenyltetrahydrofolate in the cytosol. rxn03005, encoded by WP_003328465.1 or BAC51N_RS17895.
- 2-Amino-4-hydroxy-6-hydroxymethyl-7,8-dihydropteridine diphosphate + 4-Aminobenzoate -> Dihydropteroate + Diphosphate in the cytosol. dihydropteroate synthase (EC 2.5.1.15), encoded by 876283.3.2794.peg. MetaNetX MNXR69004.
- 7,8-dihydroneopterin 3-triphosphate(4-) + 3 H2O -> Dihydroneopterin + 2 H+ + 3 phosphate in the cytosol. alkaline phosphatase (Dihydroneopterin) (EC 3.1.3.1), encoded by WP_003327819.1 or WP_034718108.1 or WP_003327981.1 or BAC51N_RS05495 or BAC51N_RS13650. MetaNetX MNXR603.
- Dihydroneopterin -> 2-Amino-4-hydroxy-6-hydroxymethyl-7,8-dihydropteridine + glycolaldehyde in the cytosol. dihydroneopterin aldolase (EC 4.1.2.25), encoded by 876283.3.2793_7.peg. MetaNetX MNXR1567.
- 2-Amino-4-hydroxy-6-hydroxymethyl-7,8-dihydropteridine + ATP -> 2-Amino-4-hydroxy-6-hydroxymethyl-7,8-dihydropteridine diphosphate + AMP + H+ in the cytosol. 2-amino-4-hydroxy-6-hydroxymethyldihydropteridine diphosphokinase (EC 2.7.6.3), encoded by 876283.3.2792.peg or 876283.3.3948_1.peg. MetaNetX MNXR55638.
- meso-2,6-Diaminoheptanedioate + H2O + NADP+ <-> H+ + L-2-Amino-6-oxopimelate + NADPH + Ammonium in the cytosol. Meso-diaminopimelate D-dehydrogenase (EC 1.4.1.16), encoded by 876283.3.3584.peg. MetaNetX MNXR93769.
- 7,8-dihydroneopterin 3-triphosphate(4-) + H2O -> Dihydroneopterin monophosphate + H+ + Diphosphate in the cytosol. Dihydroneopterin triphosphate pyrophosphatase (EC 3.6.1.-), no gene assigned. MetaNetX MNXR1717.
- Dihydroneopterin monophosphate + H2O -> Dihydroneopterin + phosphate in the cytosol. Dihydroneopterin monophosphate dephosphorylase (EC 3.6.1.-), no gene assigned. MetaNetX MNXR1716.
- 5-formyltetrahydrofolate(2-) + ATP -> ADP + 5,10-Methenyltetrahydrofolate + phosphate in the cytosol. 5-Formethyltetrahydrofolate Cyclo-Ligase (EC 6.3.3.2), encoded by WP_003325408.1 or BAC51N_RS16115. Rhea 10491; KEGG R02301; MetaNetX MNXR99668.
- GTP + H2O -> Formamidopyrimidine nucleoside triphosphate in the cytosol. GTP 7, 8-8, 9-Dihydrolase (EC 3.5.4.16), encoded by BAC51N_RS18865 or BAC51N_RS08900 or (BAC51N_RS16650 or WP_003329142.1 or WP_003328458.1 or BAC51N_RS17865). MetaNetX MNXR2834.
- Formamidopyrimidine nucleoside triphosphate + H2O -> 2,5-Diaminopyrimidine nucleoside triphosphate + Formate + H+ in the cytosol. Formamidopyrimidine Nucleoside Triphosphate 7, 8-8, 9-Dihydrolase (EC 3.5.4.16), encoded by BAC51N_RS18865 or BAC51N_RS08900 or (WP_003328458.1 or BAC51N_RS17865 or WP_003329142.1 or BAC51N_RS16650). MetaNetX MNXR85297.
- 2,5-Diaminopyrimidine nucleoside triphosphate -> 2,5-Diamino-6-(5-triphosphoryl-3,4-trihydroxy-2-oxopentyl)- amino-4-oxopyrimidine in the cytosol. GTP 7, 8-8, 9-Dihydrolase (EC 3.5.4.16), encoded by BAC51N_RS18865 or BAC51N_RS08900 or (WP_003329142.1 or BAC51N_RS16650 or BAC51N_RS17865 or WP_003328458.1). MetaNetX MNXR74388.
- 7,8-dihydroneopterin 3-triphosphate(4-) + H2O -> 2,5-Diamino-6-(5-triphosphoryl-3,4-trihydroxy-2-oxopentyl)- amino-4-oxopyrimidine in the cytosol. 2-Amino-4-Hydroxy-6- (Erythro-1, 2, 3-Trihydroxypropyl) Dihydropteridine Triphosphate 7, 8-8, 9-Dihydrolase (EC 3.5.4.16), encoded by BAC51N_RS18865 or BAC51N_RS08900 or (WP_003328458.1 or BAC51N_RS17865 or WP_003329142.1 or BAC51N_RS16650). MetaNetX MNXR74304.